output_orthofinder_from_LF82 (PaulineGHG/aucomana): GDP-L-fucose biosynthesis I (from GDP-D-mannose)
Organism: an organism or community that the file does not name
3 reactions and 2 genes.

1. GDP-mannose 4,6-dehydratase
   GDP-α-D-mannose -> GDP-4-dehydro-α-D-rhamnose + H2O  (cytosol)
   Genes: EC042_2290

2. GDP-L-fucose synthetase
   GDP-4-dehydro-α-D-rhamnose -> GDP-4-dehydro-6-deoxy-β-L-galactose  (cytosol)
   Genes: EC042_2289

3. GDP-L-fucose synthetase
   GDP-4-dehydro-6-deoxy-β-L-galactose + NADPH + H+ -> GDP-β-L-fucose + NADP+  (cytosol)
   Genes: EC042_2289

Genes: EC042_2289, EC042_2290